EMBL GEMs Terrisporobacter glycolicus ATCC 14880 DSM 1288: Wood Ljungadhl Pathway
Organism: Terrisporobacter glycolicus ATCC 14880 DSM 1288
4 reactions and 12 genes.
The model file names no subsystems; reactions are grouped by the subsystem or pathway that their identifiers have in BiGG, VMH, KEGG or MetaCyc, so a group may be only a fragment of its pathway.

reaction | equation | compartment | EC | gene rule | PMID
CODH_ACS: CODH/Acetyl-CoA synthase (Wood-Ljundahl) | CO2 + Coenzyme A + H+ + Ferredoxin (reduced form 4:2) + Methylcorrinoid iron sulfur protein → Acetyl-CoA + H2O + Ferredoxin (oxidized form 4:2) + Corrinoid Iron sulfur protein | cytosol | - | WP_018590799.1 and WP_018591973.1 and WP_018592059.1 and WP_018592066.1 and WP_018592067.1 and WP_018592068.1 and WP_018592070.1 and WP_018592072.1 | -
METR: Methyltetrahydrofolate:corrinoid/iron-sulfur protein methyltransferase (MeTr) | 5-Methyltetrahydrofolate + Corrinoid Iron sulfur protein ⇌ 5,6,7,8-Tetrahydrofolate + Methylcorrinoid iron sulfur protein | cytosol | - | WP_018592069.1 | -
MTHFR5: 5,10-methylenetetrahydrofolate reductase (Ferredoxin) Electron bifurcating | H+ + 5,10-Methylenetetrahydrofolate + 2 Nicotinamide adenine dinucleotide - reduced + Ferredoxin (oxidized form 4:2) ⇌ 5-Methyltetrahydrofolate + 2 Nicotinamide adenine dinucleotide + Ferredoxin (reduced form 4:2) | cytosol | - | WP_018592063.1 and WP_018592064.1 | -
FDH7: Formate Dehydrogenase(Ferredoxin dependent) | CO2 + H+ + Ferredoxin (reduced form 4:2) → Formate + Ferredoxin (oxidized form 4:2) | cytosol | - | WP_081617905.1 | -

Genes: WP_018590799.1, WP_018591973.1, WP_018592059.1, WP_018592066.1, WP_018592067.1, WP_018592068.1, WP_018592070.1, WP_018592072.1, WP_081617905.1, WP_018592069.1, WP_018592063.1, WP_018592064.1